AGORA 1.03 Streptococcus parauberis KCTC 11537: Fatty acid oxidation
Organism: Streptococcus parauberis KCTC 11537
9 reactions and 6 genes.

1. acetyl-CoA C-acyltransferase (butanoyl-CoA) (r) (ACACT2r), EC 2.3.1.16, 2.3.1.9
   Acetyl-CoA + Butanoyl-CoA ⇌ 3-Oxohexanoyl-CoA + Coenzyme A  (cytosol)
   Genes: (g.3766.peg.1687 or g.3766.peg.1276) or (g.3766.peg.1687 or g.3766.peg.1276)

2. acetyl-CoA C-acyltransferase (hexanoyl-CoA) (r) (ACACT3r), EC 2.3.1.9
   Acetyl-CoA + Hexanoyl-CoA (n-C6:0CoA) ⇌ 3-Oxooctanoyl-CoA + Coenzyme A  (cytosol)
   Genes: g.3766.peg.1687 or g.3766.peg.1276

3. acetyl-CoA C-acyltransferase (octanoyl-CoA) (r) (ACACT4r), EC 2.3.1.16, 2.3.1.9
   Acetyl-CoA + Octanoyl-CoA (n-C8:0CoA) ⇌ 3-Oxodecanoyl-CoA + Coenzyme A  (cytosol)
   Genes: g.3766.peg.1276 or g.3766.peg.1687

4. acetyl-CoA C-acyltransferase (decanoyl-CoA) (r) (ACACT5r), EC 2.3.1.9
   Acetyl-CoA + Decanoyl-CoA (n-C10:0CoA) ⇌ 3-Oxododecanoyl-CoA + Coenzyme A  (cytosol)
   Genes: g.3766.peg.1276 or g.3766.peg.1687

5. acetyl-CoA C-acyltransferase (dodecanoyl-CoA) (r) (ACACT6r), EC 2.3.1.16, 2.3.1.9
   Acetyl-CoA + Dodecanoyl-CoA (n-C12:0CoA) ⇌ 3-Oxotetradecanoyl-CoA + Coenzyme A  (cytosol)
   Genes: g.3766.peg.1687 or g.3766.peg.1276

6. acetyl-CoA C-acyltransferase (tetradecanoyl-CoA) (r) (ACACT7r), EC 2.3.1.155, 2.3.1.16, 2.3.1.9
   Acetyl-CoA + Tetradecanoyl-CoA (n-C14:0CoA) ⇌ 3-oxopalmitoyl-CoA(4-) + Coenzyme A  (cytosol)
   Genes: g.3766.peg.1276 or g.3766.peg.1687

7. Acetyl Coenzyme A Carboxylase (ACCOAC), EC 6.4.1.2
   Acetyl-CoA + ATP + Bicarbonate → ADP + proton + Malonyl-CoA + hydrogenphosphate  (cytosol)
   Genes: g.3766.peg.245

8. Malonyl Coenzyme A-Acp Transacylase (MCOATA), EC 2.3.1.-, 2.3.1.0, 2.3.1.39
   acyl carrier protein + Malonyl-CoA ⇌ Coenzyme A + Malonyl-[acyl-carrier protein]  (cytosol)
   Genes: g.3766.peg.1901

9. Acetyl Coenzyme A Acp Transacylase (ACOATA), EC 2.3.1.-, 2.3.1.179, 2.3.1.180
   acyl carrier protein + Acetyl-CoA ⇌ Acetyl-ACP + Coenzyme A  (cytosol)
   Genes: g.3766.peg.1908 and g.3766.peg.1592